Reactions with no subsystem in Saccharomyces cerevisiae S288C (part 103 of 121)
Subsystem of pcSecYeast_NG (edkerk/pcSecYeastSpecies), a genome-scale metabolic model of Saccharomyces cerevisiae S288C. It holds 21536 reactions and 874 genes.

19402. r_YOR317W_peptide_translation
   2806 H2O + 1403 ATP + 1403 GTP + 43 Ala-tRNA(Ala) + 20 Arg-tRNA(Arg) + 37 Asn-tRNA(Asn) + 38 Asp-tRNA(Asp) + 13 Cys-tRNA(Cys) + 24 Gln-tRNA(Gln) + 43 Glu-tRNA(Glu) + 55 Gly-tRNA(Gly) + 16 His-tRNA(His) + 47 Ile-tRNA(Ile) + 63 Leu-tRNA(Leu) + 62 Lys-tRNA(Lys) + 14 Met-tRNA(Met) + 24 Phe-tRNA(Phe) + 25 Pro-tRNA(Pro) + 43 Ser-tRNA(Ser) + 43 Thr-tRNA(Thr) + 10 Trp-tRNA(Trp) + 27 Tyr-tRNA(Tyr) + 54 Val-tRNA(Val) => 2806 H+ + 2806 phosphate + 1403 ADP + 1403 GDP + 43 tRNA(Ala) + 20 tRNA(Arg) + 37 tRNA(Asn) + 38 tRNA(Asp) + 13 tRNA(Cys) + 24 tRNA(Gln) + 43 tRNA(Glu) + 55 tRNA(Gly) + 16 tRNA(His) + 47 tRNA(Ile) + 63 tRNA(Leu) + 62 tRNA(Lys) + 14 tRNA(Met) + 24 tRNA(Phe) + 25 tRNA(Pro) + 43 tRNA(Ser) + 43 tRNA(Thr) + 10 tRNA(Trp) + 27 tRNA(Tyr) + 54 tRNA(Val) + YOR317W_peptide  (cytoplasm)

19403. r_YOR321W_peptide_translation
   3018 H2O + 1509 ATP + 1509 GTP + 42 Ala-tRNA(Ala) + 31 Arg-tRNA(Arg) + 28 Asn-tRNA(Asn) + 36 Asp-tRNA(Asp) + 11 Cys-tRNA(Cys) + 17 Gln-tRNA(Gln) + 36 Glu-tRNA(Glu) + 50 Gly-tRNA(Gly) + 22 His-tRNA(His) + 47 Ile-tRNA(Ile) + 78 Leu-tRNA(Leu) + 35 Lys-tRNA(Lys) + 23 Met-tRNA(Met) + 49 Phe-tRNA(Phe) + 35 Pro-tRNA(Pro) + 59 Ser-tRNA(Ser) + 34 Thr-tRNA(Thr) + 25 Trp-tRNA(Trp) + 38 Tyr-tRNA(Tyr) + 58 Val-tRNA(Val) => 3018 H+ + 3018 phosphate + 1509 ADP + 1509 GDP + 42 tRNA(Ala) + 31 tRNA(Arg) + 28 tRNA(Asn) + 36 tRNA(Asp) + 11 tRNA(Cys) + 17 tRNA(Gln) + 36 tRNA(Glu) + 50 tRNA(Gly) + 22 tRNA(His) + 47 tRNA(Ile) + 78 tRNA(Leu) + 35 tRNA(Lys) + 23 tRNA(Met) + 49 tRNA(Phe) + 35 tRNA(Pro) + 59 tRNA(Ser) + 34 tRNA(Thr) + 25 tRNA(Trp) + 38 tRNA(Tyr) + 58 tRNA(Val) + YOR321W_peptide  (cytoplasm)

19404. r_YOR323C_peptide_translation
   1830 H2O + 915 ATP + 915 GTP + 44 Ala-tRNA(Ala) + 15 Arg-tRNA(Arg) + 20 Asn-tRNA(Asn) + 37 Asp-tRNA(Asp) + 3 Cys-tRNA(Cys) + 15 Gln-tRNA(Gln) + 29 Glu-tRNA(Glu) + 34 Gly-tRNA(Gly) + 9 His-tRNA(His) + 33 Ile-tRNA(Ile) + 44 Leu-tRNA(Leu) + 39 Lys-tRNA(Lys) + 7 Met-tRNA(Met) + 15 Phe-tRNA(Phe) + 9 Pro-tRNA(Pro) + 29 Ser-tRNA(Ser) + 28 Thr-tRNA(Thr) + 3 Trp-tRNA(Trp) + 11 Tyr-tRNA(Tyr) + 33 Val-tRNA(Val) => 1830 H+ + 1830 phosphate + 915 ADP + 915 GDP + 44 tRNA(Ala) + 15 tRNA(Arg) + 20 tRNA(Asn) + 37 tRNA(Asp) + 3 tRNA(Cys) + 15 tRNA(Gln) + 29 tRNA(Glu) + 34 tRNA(Gly) + 9 tRNA(His) + 33 tRNA(Ile) + 44 tRNA(Leu) + 39 tRNA(Lys) + 7 tRNA(Met) + 15 tRNA(Phe) + 9 tRNA(Pro) + 29 tRNA(Ser) + 28 tRNA(Thr) + 3 tRNA(Trp) + 11 tRNA(Tyr) + 33 tRNA(Val) + YOR323C_peptide  (cytoplasm)

19405. r_YOR332W_peptide_translation
   938 H2O + 469 ATP + 469 GTP + 18 Ala-tRNA(Ala) + 11 Arg-tRNA(Arg) + 16 Asn-tRNA(Asn) + 13 Asp-tRNA(Asp) + 9 Gln-tRNA(Gln) + 28 Glu-tRNA(Glu) + 7 Gly-tRNA(Gly) + 20 Ile-tRNA(Ile) + 27 Leu-tRNA(Leu) + 26 Lys-tRNA(Lys) + 7 Met-tRNA(Met) + 5 Phe-tRNA(Phe) + 6 Pro-tRNA(Pro) + 16 Ser-tRNA(Ser) + 9 Thr-tRNA(Thr) + 5 Tyr-tRNA(Tyr) + 11 Val-tRNA(Val) => 938 H+ + 938 phosphate + 469 ADP + 469 GDP + 18 tRNA(Ala) + 11 tRNA(Arg) + 16 tRNA(Asn) + 13 tRNA(Asp) + 9 tRNA(Gln) + 28 tRNA(Glu) + 7 tRNA(Gly) + 20 tRNA(Ile) + 27 tRNA(Leu) + 26 tRNA(Lys) + 7 tRNA(Met) + 5 tRNA(Phe) + 6 tRNA(Pro) + 16 tRNA(Ser) + 9 tRNA(Thr) + 5 tRNA(Tyr) + 11 tRNA(Val) + YOR332W_peptide  (cytoplasm)

19406. r_YOR334W_peptide_translation
   1886 H2O + 943 ATP + 943 GTP + 20 Ala-tRNA(Ala) + 21 Arg-tRNA(Arg) + 39 Asn-tRNA(Asn) + 24 Asp-tRNA(Asp) + 6 Cys-tRNA(Cys) + 12 Gln-tRNA(Gln) + 23 Glu-tRNA(Glu) + 8 Gly-tRNA(Gly) + 5 His-tRNA(His) + 38 Ile-tRNA(Ile) + 58 Leu-tRNA(Leu) + 44 Lys-tRNA(Lys) + 14 Met-tRNA(Met) + 22 Phe-tRNA(Phe) + 14 Pro-tRNA(Pro) + 50 Ser-tRNA(Ser) + 30 Thr-tRNA(Thr) + 6 Trp-tRNA(Trp) + 16 Tyr-tRNA(Tyr) + 21 Val-tRNA(Val) => 1886 H+ + 1886 phosphate + 943 ADP + 943 GDP + 20 tRNA(Ala) + 21 tRNA(Arg) + 39 tRNA(Asn) + 24 tRNA(Asp) + 6 tRNA(Cys) + 12 tRNA(Gln) + 23 tRNA(Glu) + 8 tRNA(Gly) + 5 tRNA(His) + 38 tRNA(Ile) + 58 tRNA(Leu) + 44 tRNA(Lys) + 14 tRNA(Met) + 22 tRNA(Phe) + 14 tRNA(Pro) + 50 tRNA(Ser) + 30 tRNA(Thr) + 6 tRNA(Trp) + 16 tRNA(Tyr) + 21 tRNA(Val) + YOR334W_peptide  (cytoplasm)

19407. r_YOR335C_peptide_translation
   3838 H2O + 1919 ATP + 1919 GTP + 68 Ala-tRNA(Ala) + 35 Arg-tRNA(Arg) + 50 Asn-tRNA(Asn) + 73 Asp-tRNA(Asp) + 7 Cys-tRNA(Cys) + 26 Gln-tRNA(Gln) + 78 Glu-tRNA(Glu) + 76 Gly-tRNA(Gly) + 16 His-tRNA(His) + 56 Ile-tRNA(Ile) + 79 Leu-tRNA(Leu) + 91 Lys-tRNA(Lys) + 11 Met-tRNA(Met) + 53 Phe-tRNA(Phe) + 38 Pro-tRNA(Pro) + 50 Ser-tRNA(Ser) + 48 Thr-tRNA(Thr) + 8 Trp-tRNA(Trp) + 35 Tyr-tRNA(Tyr) + 61 Val-tRNA(Val) => 3838 H+ + 3838 phosphate + 1919 ADP + 1919 GDP + 68 tRNA(Ala) + 35 tRNA(Arg) + 50 tRNA(Asn) + 73 tRNA(Asp) + 7 tRNA(Cys) + 26 tRNA(Gln) + 78 tRNA(Glu) + 76 tRNA(Gly) + 16 tRNA(His) + 56 tRNA(Ile) + 79 tRNA(Leu) + 91 tRNA(Lys) + 11 tRNA(Met) + 53 tRNA(Phe) + 38 tRNA(Pro) + 50 tRNA(Ser) + 48 tRNA(Thr) + 8 tRNA(Trp) + 35 tRNA(Tyr) + 61 tRNA(Val) + YOR335C_peptide  (cytoplasm)

19408. r_YOR347C_peptide_translation
   2030 H2O + 1015 ATP + 1015 GTP + 45 Ala-tRNA(Ala) + 29 Arg-tRNA(Arg) + 24 Asn-tRNA(Asn) + 34 Asp-tRNA(Asp) + 5 Cys-tRNA(Cys) + 19 Gln-tRNA(Gln) + 23 Glu-tRNA(Glu) + 37 Gly-tRNA(Gly) + 11 His-tRNA(His) + 45 Ile-tRNA(Ile) + 45 Leu-tRNA(Leu) + 25 Lys-tRNA(Lys) + 12 Met-tRNA(Met) + 17 Phe-tRNA(Phe) + 22 Pro-tRNA(Pro) + 31 Ser-tRNA(Ser) + 35 Thr-tRNA(Thr) + Trp-tRNA(Trp) + 11 Tyr-tRNA(Tyr) + 36 Val-tRNA(Val) => 2030 H+ + 2030 phosphate + 1015 ADP + 1015 GDP + 45 tRNA(Ala) + 29 tRNA(Arg) + 24 tRNA(Asn) + 34 tRNA(Asp) + 5 tRNA(Cys) + 19 tRNA(Gln) + 23 tRNA(Glu) + 37 tRNA(Gly) + 11 tRNA(His) + 45 tRNA(Ile) + 45 tRNA(Leu) + 25 tRNA(Lys) + 12 tRNA(Met) + 17 tRNA(Phe) + 22 tRNA(Pro) + 31 tRNA(Ser) + 35 tRNA(Thr) + tRNA(Trp) + 11 tRNA(Tyr) + 36 tRNA(Val) + YOR347C_peptide  (cytoplasm)

19409. r_YOR348C_peptide_translation
   2514 H2O + 1257 ATP + 1257 GTP + 49 Ala-tRNA(Ala) + 24 Arg-tRNA(Arg) + 25 Asn-tRNA(Asn) + 26 Asp-tRNA(Asp) + 16 Cys-tRNA(Cys) + 13 Gln-tRNA(Gln) + 22 Glu-tRNA(Glu) + 58 Gly-tRNA(Gly) + 12 His-tRNA(His) + 55 Ile-tRNA(Ile) + 55 Leu-tRNA(Leu) + 25 Lys-tRNA(Lys) + 11 Met-tRNA(Met) + 36 Phe-tRNA(Phe) + 26 Pro-tRNA(Pro) + 50 Ser-tRNA(Ser) + 37 Thr-tRNA(Thr) + 18 Trp-tRNA(Trp) + 22 Tyr-tRNA(Tyr) + 48 Val-tRNA(Val) => 2514 H+ + 2514 phosphate + 1257 ADP + 1257 GDP + 49 tRNA(Ala) + 24 tRNA(Arg) + 25 tRNA(Asn) + 26 tRNA(Asp) + 16 tRNA(Cys) + 13 tRNA(Gln) + 22 tRNA(Glu) + 58 tRNA(Gly) + 12 tRNA(His) + 55 tRNA(Ile) + 55 tRNA(Leu) + 25 tRNA(Lys) + 11 tRNA(Met) + 36 tRNA(Phe) + 26 tRNA(Pro) + 50 tRNA(Ser) + 37 tRNA(Thr) + 18 tRNA(Trp) + 22 tRNA(Tyr) + 48 tRNA(Val) + YOR348C_peptide  (cytoplasm)

19410. r_YOR360C_peptide_translation
   2110 H2O + 1055 ATP + 1055 GTP + 25 Ala-tRNA(Ala) + 20 Arg-tRNA(Arg) + 37 Asn-tRNA(Asn) + 32 Asp-tRNA(Asp) + 11 Cys-tRNA(Cys) + 25 Gln-tRNA(Gln) + 31 Glu-tRNA(Glu) + 13 Gly-tRNA(Gly) + 25 His-tRNA(His) + 42 Ile-tRNA(Ile) + 61 Leu-tRNA(Leu) + 32 Lys-tRNA(Lys) + 11 Met-tRNA(Met) + 31 Phe-tRNA(Phe) + 18 Pro-tRNA(Pro) + 41 Ser-tRNA(Ser) + 25 Thr-tRNA(Thr) + 8 Trp-tRNA(Trp) + 13 Tyr-tRNA(Tyr) + 26 Val-tRNA(Val) => 2110 H+ + 2110 phosphate + 1055 ADP + 1055 GDP + 25 tRNA(Ala) + 20 tRNA(Arg) + 37 tRNA(Asn) + 32 tRNA(Asp) + 11 tRNA(Cys) + 25 tRNA(Gln) + 31 tRNA(Glu) + 13 tRNA(Gly) + 25 tRNA(His) + 42 tRNA(Ile) + 61 tRNA(Leu) + 32 tRNA(Lys) + 11 tRNA(Met) + 31 tRNA(Phe) + 18 tRNA(Pro) + 41 tRNA(Ser) + 25 tRNA(Thr) + 8 tRNA(Trp) + 13 tRNA(Tyr) + 26 tRNA(Val) + YOR360C_peptide  (cytoplasm)

19411. r_YOR374W_peptide_translation
   2082 H2O + 1041 ATP + 1041 GTP + 43 Ala-tRNA(Ala) + 18 Arg-tRNA(Arg) + 27 Asn-tRNA(Asn) + 26 Asp-tRNA(Asp) + 5 Cys-tRNA(Cys) + 16 Gln-tRNA(Gln) + 33 Glu-tRNA(Glu) + 45 Gly-tRNA(Gly) + 8 His-tRNA(His) + 43 Ile-tRNA(Ile) + 36 Leu-tRNA(Leu) + 38 Lys-tRNA(Lys) + 9 Met-tRNA(Met) + 23 Phe-tRNA(Phe) + 21 Pro-tRNA(Pro) + 37 Ser-tRNA(Ser) + 30 Thr-tRNA(Thr) + 5 Trp-tRNA(Trp) + 18 Tyr-tRNA(Tyr) + 39 Val-tRNA(Val) => 2082 H+ + 2082 phosphate + 1041 ADP + 1041 GDP + 43 tRNA(Ala) + 18 tRNA(Arg) + 27 tRNA(Asn) + 26 tRNA(Asp) + 5 tRNA(Cys) + 16 tRNA(Gln) + 33 tRNA(Glu) + 45 tRNA(Gly) + 8 tRNA(His) + 43 tRNA(Ile) + 36 tRNA(Leu) + 38 tRNA(Lys) + 9 tRNA(Met) + 23 tRNA(Phe) + 21 tRNA(Pro) + 37 tRNA(Ser) + 30 tRNA(Thr) + 5 tRNA(Trp) + 18 tRNA(Tyr) + 39 tRNA(Val) + YOR374W_peptide  (cytoplasm)

19412. r_YOR375C_peptide_translation
   1822 H2O + 911 ATP + 911 GTP + 35 Ala-tRNA(Ala) + 19 Arg-tRNA(Arg) + 20 Asn-tRNA(Asn) + 17 Asp-tRNA(Asp) + 6 Cys-tRNA(Cys) + 21 Gln-tRNA(Gln) + 36 Glu-tRNA(Glu) + 48 Gly-tRNA(Gly) + 4 His-tRNA(His) + 29 Ile-tRNA(Ile) + 28 Leu-tRNA(Leu) + 28 Lys-tRNA(Lys) + 9 Met-tRNA(Met) + 18 Phe-tRNA(Phe) + 15 Pro-tRNA(Pro) + 38 Ser-tRNA(Ser) + 22 Thr-tRNA(Thr) + 6 Trp-tRNA(Trp) + 19 Tyr-tRNA(Tyr) + 37 Val-tRNA(Val) => 1822 H+ + 1822 phosphate + 911 ADP + 911 GDP + 35 tRNA(Ala) + 19 tRNA(Arg) + 20 tRNA(Asn) + 17 tRNA(Asp) + 6 tRNA(Cys) + 21 tRNA(Gln) + 36 tRNA(Glu) + 48 tRNA(Gly) + 4 tRNA(His) + 29 tRNA(Ile) + 28 tRNA(Leu) + 28 tRNA(Lys) + 9 tRNA(Met) + 18 tRNA(Phe) + 15 tRNA(Pro) + 38 tRNA(Ser) + 22 tRNA(Thr) + 6 tRNA(Trp) + 19 tRNA(Tyr) + 37 tRNA(Val) + YOR375C_peptide  (cytoplasm)

19413. r_YOR377W_peptide_translation
   2106 H2O + 1053 ATP + 1053 GTP + 17 Ala-tRNA(Ala) + 23 Arg-tRNA(Arg) + 31 Asn-tRNA(Asn) + 27 Asp-tRNA(Asp) + 14 Cys-tRNA(Cys) + 21 Gln-tRNA(Gln) + 37 Glu-tRNA(Glu) + 27 Gly-tRNA(Gly) + 17 His-tRNA(His) + 36 Ile-tRNA(Ile) + 51 Leu-tRNA(Leu) + 37 Lys-tRNA(Lys) + 13 Met-tRNA(Met) + 30 Phe-tRNA(Phe) + 27 Pro-tRNA(Pro) + 34 Ser-tRNA(Ser) + 23 Thr-tRNA(Thr) + 9 Trp-tRNA(Trp) + 23 Tyr-tRNA(Tyr) + 29 Val-tRNA(Val) => 2106 H+ + 2106 phosphate + 1053 ADP + 1053 GDP + 17 tRNA(Ala) + 23 tRNA(Arg) + 31 tRNA(Asn) + 27 tRNA(Asp) + 14 tRNA(Cys) + 21 tRNA(Gln) + 37 tRNA(Glu) + 27 tRNA(Gly) + 17 tRNA(His) + 36 tRNA(Ile) + 51 tRNA(Leu) + 37 tRNA(Lys) + 13 tRNA(Met) + 30 tRNA(Phe) + 27 tRNA(Pro) + 34 tRNA(Ser) + 23 tRNA(Thr) + 9 tRNA(Trp) + 23 tRNA(Tyr) + 29 tRNA(Val) + YOR377W_peptide  (cytoplasm)

19414. r_YOR381W_peptide_translation
   2850 H2O + 1425 ATP + 1425 GTP + 54 Ala-tRNA(Ala) + 24 Arg-tRNA(Arg) + 26 Asn-tRNA(Asn) + 27 Asp-tRNA(Asp) + 15 Cys-tRNA(Cys) + 18 Gln-tRNA(Gln) + 37 Glu-tRNA(Glu) + 50 Gly-tRNA(Gly) + 18 His-tRNA(His) + 45 Ile-tRNA(Ile) + 73 Leu-tRNA(Leu) + 37 Lys-tRNA(Lys) + 18 Met-tRNA(Met) + 43 Phe-tRNA(Phe) + 27 Pro-tRNA(Pro) + 44 Ser-tRNA(Ser) + 38 Thr-tRNA(Thr) + 12 Trp-tRNA(Trp) + 51 Tyr-tRNA(Tyr) + 55 Val-tRNA(Val) => 2850 H+ + 2850 phosphate + 1425 ADP + 1425 GDP + 54 tRNA(Ala) + 24 tRNA(Arg) + 26 tRNA(Asn) + 27 tRNA(Asp) + 15 tRNA(Cys) + 18 tRNA(Gln) + 37 tRNA(Glu) + 50 tRNA(Gly) + 18 tRNA(His) + 45 tRNA(Ile) + 73 tRNA(Leu) + 37 tRNA(Lys) + 18 tRNA(Met) + 43 tRNA(Phe) + 27 tRNA(Pro) + 44 tRNA(Ser) + 38 tRNA(Thr) + 12 tRNA(Trp) + 51 tRNA(Tyr) + 55 tRNA(Val) + YOR381W_peptide  (cytoplasm)

19415. r_YOR384W_peptide_translation
   2782 H2O + 1391 ATP + 1391 GTP + 45 Ala-tRNA(Ala) + 34 Arg-tRNA(Arg) + 22 Asn-tRNA(Asn) + 28 Asp-tRNA(Asp) + 12 Cys-tRNA(Cys) + 12 Gln-tRNA(Gln) + 43 Glu-tRNA(Glu) + 44 Gly-tRNA(Gly) + 24 His-tRNA(His) + 50 Ile-tRNA(Ile) + 75 Leu-tRNA(Leu) + 48 Lys-tRNA(Lys) + 16 Met-tRNA(Met) + 44 Phe-tRNA(Phe) + 18 Pro-tRNA(Pro) + 42 Ser-tRNA(Ser) + 36 Thr-tRNA(Thr) + 21 Trp-tRNA(Trp) + 34 Tyr-tRNA(Tyr) + 47 Val-tRNA(Val) => 2782 H+ + 2782 phosphate + 1391 ADP + 1391 GDP + 45 tRNA(Ala) + 34 tRNA(Arg) + 22 tRNA(Asn) + 28 tRNA(Asp) + 12 tRNA(Cys) + 12 tRNA(Gln) + 43 tRNA(Glu) + 44 tRNA(Gly) + 24 tRNA(His) + 50 tRNA(Ile) + 75 tRNA(Leu) + 48 tRNA(Lys) + 16 tRNA(Met) + 44 tRNA(Phe) + 18 tRNA(Pro) + 42 tRNA(Ser) + 36 tRNA(Thr) + 21 tRNA(Trp) + 34 tRNA(Tyr) + 47 tRNA(Val) + YOR384W_peptide  (cytoplasm)

19416. r_YOR388C_peptide_translation
   1510 H2O + 755 ATP + 755 GTP + 32 Ala-tRNA(Ala) + 18 Arg-tRNA(Arg) + 22 Asn-tRNA(Asn) + 24 Asp-tRNA(Asp) + 4 Cys-tRNA(Cys) + 13 Gln-tRNA(Gln) + 28 Glu-tRNA(Glu) + 30 Gly-tRNA(Gly) + 9 His-tRNA(His) + 25 Ile-tRNA(Ile) + 29 Leu-tRNA(Leu) + 29 Lys-tRNA(Lys) + 7 Met-tRNA(Met) + 8 Phe-tRNA(Phe) + 12 Pro-tRNA(Pro) + 17 Ser-tRNA(Ser) + 18 Thr-tRNA(Thr) + 3 Trp-tRNA(Trp) + 16 Tyr-tRNA(Tyr) + 33 Val-tRNA(Val) => 1510 H+ + 1510 phosphate + 755 ADP + 755 GDP + 32 tRNA(Ala) + 18 tRNA(Arg) + 22 tRNA(Asn) + 24 tRNA(Asp) + 4 tRNA(Cys) + 13 tRNA(Gln) + 28 tRNA(Glu) + 30 tRNA(Gly) + 9 tRNA(His) + 25 tRNA(Ile) + 29 tRNA(Leu) + 29 tRNA(Lys) + 7 tRNA(Met) + 8 tRNA(Phe) + 12 tRNA(Pro) + 17 tRNA(Ser) + 18 tRNA(Thr) + 3 tRNA(Trp) + 16 tRNA(Tyr) + 33 tRNA(Val) + YOR388C_peptide  (cytoplasm)

19417. r_YOR391C_peptide_translation
   954 H2O + 477 ATP + 477 GTP + 23 Ala-tRNA(Ala) + 8 Arg-tRNA(Arg) + 12 Asn-tRNA(Asn) + 15 Asp-tRNA(Asp) + Cys-tRNA(Cys) + Gln-tRNA(Gln) + 12 Glu-tRNA(Glu) + 22 Gly-tRNA(Gly) + 6 His-tRNA(His) + 18 Ile-tRNA(Ile) + 18 Leu-tRNA(Leu) + 19 Lys-tRNA(Lys) + 3 Met-tRNA(Met) + 15 Phe-tRNA(Phe) + 9 Pro-tRNA(Pro) + 15 Ser-tRNA(Ser) + 16 Thr-tRNA(Thr) + 2 Trp-tRNA(Trp) + 10 Tyr-tRNA(Tyr) + 13 Val-tRNA(Val) => 954 H+ + 954 phosphate + 477 ADP + 477 GDP + 23 tRNA(Ala) + 8 tRNA(Arg) + 12 tRNA(Asn) + 15 tRNA(Asp) + tRNA(Cys) + tRNA(Gln) + 12 tRNA(Glu) + 22 tRNA(Gly) + 6 tRNA(His) + 18 tRNA(Ile) + 18 tRNA(Leu) + 19 tRNA(Lys) + 3 tRNA(Met) + 15 tRNA(Phe) + 9 tRNA(Pro) + 15 tRNA(Ser) + 16 tRNA(Thr) + 2 tRNA(Trp) + 10 tRNA(Tyr) + 13 tRNA(Val) + YOR391C_peptide  (cytoplasm)

19418. r_YOR393W_peptide_translation
   1754 H2O + 877 ATP + 877 GTP + 46 Ala-tRNA(Ala) + 17 Arg-tRNA(Arg) + 21 Asn-tRNA(Asn) + 26 Asp-tRNA(Asp) + 7 Cys-tRNA(Cys) + 11 Gln-tRNA(Gln) + 32 Glu-tRNA(Glu) + 38 Gly-tRNA(Gly) + 10 His-tRNA(His) + 33 Ile-tRNA(Ile) + 37 Leu-tRNA(Leu) + 25 Lys-tRNA(Lys) + 9 Met-tRNA(Met) + 12 Phe-tRNA(Phe) + 16 Pro-tRNA(Pro) + 32 Ser-tRNA(Ser) + 19 Thr-tRNA(Thr) + 5 Trp-tRNA(Trp) + 14 Tyr-tRNA(Tyr) + 28 Val-tRNA(Val) => 1754 H+ + 1754 phosphate + 877 ADP + 877 GDP + 46 tRNA(Ala) + 17 tRNA(Arg) + 21 tRNA(Asn) + 26 tRNA(Asp) + 7 tRNA(Cys) + 11 tRNA(Gln) + 32 tRNA(Glu) + 38 tRNA(Gly) + 10 tRNA(His) + 33 tRNA(Ile) + 37 tRNA(Leu) + 25 tRNA(Lys) + 9 tRNA(Met) + 12 tRNA(Phe) + 16 tRNA(Pro) + 32 tRNA(Ser) + 19 tRNA(Thr) + 5 tRNA(Trp) + 14 tRNA(Tyr) + 28 tRNA(Val) + YOR393W_peptide  (cytoplasm)

19419. r_YPL015C_peptide_translation
   1434 H2O + 717 ATP + 717 GTP + 22 Ala-tRNA(Ala) + 11 Arg-tRNA(Arg) + 12 Asn-tRNA(Asn) + 26 Asp-tRNA(Asp) + 7 Cys-tRNA(Cys) + 15 Gln-tRNA(Gln) + 27 Glu-tRNA(Glu) + 21 Gly-tRNA(Gly) + 12 His-tRNA(His) + 16 Ile-tRNA(Ile) + 34 Leu-tRNA(Leu) + 30 Lys-tRNA(Lys) + 6 Met-tRNA(Met) + 19 Phe-tRNA(Phe) + 20 Pro-tRNA(Pro) + 29 Ser-tRNA(Ser) + 14 Thr-tRNA(Thr) + 3 Trp-tRNA(Trp) + 9 Tyr-tRNA(Tyr) + 25 Val-tRNA(Val) => 1434 H+ + 1434 phosphate + 717 ADP + 717 GDP + 22 tRNA(Ala) + 11 tRNA(Arg) + 12 tRNA(Asn) + 26 tRNA(Asp) + 7 tRNA(Cys) + 15 tRNA(Gln) + 27 tRNA(Glu) + 21 tRNA(Gly) + 12 tRNA(His) + 16 tRNA(Ile) + 34 tRNA(Leu) + 30 tRNA(Lys) + 6 tRNA(Met) + 19 tRNA(Phe) + 20 tRNA(Pro) + 29 tRNA(Ser) + 14 tRNA(Thr) + 3 tRNA(Trp) + 9 tRNA(Tyr) + 25 tRNA(Val) + YPL015C_peptide  (cytoplasm)

19420. r_YPL023C_peptide_translation
   2634 H2O + 1317 ATP + 1317 GTP + 46 Ala-tRNA(Ala) + 32 Arg-tRNA(Arg) + 24 Asn-tRNA(Asn) + 42 Asp-tRNA(Asp) + 6 Cys-tRNA(Cys) + 20 Gln-tRNA(Gln) + 52 Glu-tRNA(Glu) + 43 Gly-tRNA(Gly) + 17 His-tRNA(His) + 49 Ile-tRNA(Ile) + 64 Leu-tRNA(Leu) + 37 Lys-tRNA(Lys) + 11 Met-tRNA(Met) + 30 Phe-tRNA(Phe) + 33 Pro-tRNA(Pro) + 54 Ser-tRNA(Ser) + 36 Thr-tRNA(Thr) + 12 Trp-tRNA(Trp) + 22 Tyr-tRNA(Tyr) + 28 Val-tRNA(Val) => 2634 H+ + 2634 phosphate + 1317 ADP + 1317 GDP + 46 tRNA(Ala) + 32 tRNA(Arg) + 24 tRNA(Asn) + 42 tRNA(Asp) + 6 tRNA(Cys) + 20 tRNA(Gln) + 52 tRNA(Glu) + 43 tRNA(Gly) + 17 tRNA(His) + 49 tRNA(Ile) + 64 tRNA(Leu) + 37 tRNA(Lys) + 11 tRNA(Met) + 30 tRNA(Phe) + 33 tRNA(Pro) + 54 tRNA(Ser) + 36 tRNA(Thr) + 12 tRNA(Trp) + 22 tRNA(Tyr) + 28 tRNA(Val) + YPL023C_peptide  (cytoplasm)

19421. r_YPL028W_peptide_translation
   1598 H2O + 799 ATP + 799 GTP + 53 Ala-tRNA(Ala) + 11 Arg-tRNA(Arg) + 19 Asn-tRNA(Asn) + 19 Asp-tRNA(Asp) + 6 Cys-tRNA(Cys) + 16 Gln-tRNA(Gln) + 22 Glu-tRNA(Glu) + 38 Gly-tRNA(Gly) + 6 His-tRNA(His) + 25 Ile-tRNA(Ile) + 29 Leu-tRNA(Leu) + 30 Lys-tRNA(Lys) + 6 Met-tRNA(Met) + 12 Phe-tRNA(Phe) + 15 Pro-tRNA(Pro) + 27 Ser-tRNA(Ser) + 16 Thr-tRNA(Thr) + 3 Trp-tRNA(Trp) + 7 Tyr-tRNA(Tyr) + 39 Val-tRNA(Val) => 1598 H+ + 1598 phosphate + 799 ADP + 799 GDP + 53 tRNA(Ala) + 11 tRNA(Arg) + 19 tRNA(Asn) + 19 tRNA(Asp) + 6 tRNA(Cys) + 16 tRNA(Gln) + 22 tRNA(Glu) + 38 tRNA(Gly) + 6 tRNA(His) + 25 tRNA(Ile) + 29 tRNA(Leu) + 30 tRNA(Lys) + 6 tRNA(Met) + 12 tRNA(Phe) + 15 tRNA(Pro) + 27 tRNA(Ser) + 16 tRNA(Thr) + 3 tRNA(Trp) + 7 tRNA(Tyr) + 39 tRNA(Val) + YPL028W_peptide  (cytoplasm)

19422. r_YPL036W_peptide_translation
   3794 H2O + 1897 ATP + 1897 GTP + 103 Ala-tRNA(Ala) + 34 Arg-tRNA(Arg) + 31 Asn-tRNA(Asn) + 53 Asp-tRNA(Asp) + 9 Cys-tRNA(Cys) + 26 Gln-tRNA(Gln) + 61 Glu-tRNA(Glu) + 76 Gly-tRNA(Gly) + 13 His-tRNA(His) + 69 Ile-tRNA(Ile) + 89 Leu-tRNA(Leu) + 46 Lys-tRNA(Lys) + 23 Met-tRNA(Met) + 37 Phe-tRNA(Phe) + 34 Pro-tRNA(Pro) + 71 Ser-tRNA(Ser) + 56 Thr-tRNA(Thr) + 15 Trp-tRNA(Trp) + 23 Tyr-tRNA(Tyr) + 79 Val-tRNA(Val) => 3794 H+ + 3794 phosphate + 1897 ADP + 1897 GDP + 103 tRNA(Ala) + 34 tRNA(Arg) + 31 tRNA(Asn) + 53 tRNA(Asp) + 9 tRNA(Cys) + 26 tRNA(Gln) + 61 tRNA(Glu) + 76 tRNA(Gly) + 13 tRNA(His) + 69 tRNA(Ile) + 89 tRNA(Leu) + 46 tRNA(Lys) + 23 tRNA(Met) + 37 tRNA(Phe) + 34 tRNA(Pro) + 71 tRNA(Ser) + 56 tRNA(Thr) + 15 tRNA(Trp) + 23 tRNA(Tyr) + 79 tRNA(Val) + YPL036W_peptide  (cytoplasm)

19423. r_YPL040C_peptide_translation
   4014 H2O + 2007 ATP + 2007 GTP + 42 Ala-tRNA(Ala) + 46 Arg-tRNA(Arg) + 51 Asn-tRNA(Asn) + 52 Asp-tRNA(Asp) + 14 Cys-tRNA(Cys) + 49 Gln-tRNA(Gln) + 67 Glu-tRNA(Glu) + 47 Gly-tRNA(Gly) + 34 His-tRNA(His) + 72 Ile-tRNA(Ile) + 119 Leu-tRNA(Leu) + 79 Lys-tRNA(Lys) + 16 Met-tRNA(Met) + 38 Phe-tRNA(Phe) + 41 Pro-tRNA(Pro) + 79 Ser-tRNA(Ser) + 52 Thr-tRNA(Thr) + 18 Trp-tRNA(Trp) + 42 Tyr-tRNA(Tyr) + 45 Val-tRNA(Val) => 4014 H+ + 4014 phosphate + 2007 ADP + 2007 GDP + 42 tRNA(Ala) + 46 tRNA(Arg) + 51 tRNA(Asn) + 52 tRNA(Asp) + 14 tRNA(Cys) + 49 tRNA(Gln) + 67 tRNA(Glu) + 47 tRNA(Gly) + 34 tRNA(His) + 72 tRNA(Ile) + 119 tRNA(Leu) + 79 tRNA(Lys) + 16 tRNA(Met) + 38 tRNA(Phe) + 41 tRNA(Pro) + 79 tRNA(Ser) + 52 tRNA(Thr) + 18 tRNA(Trp) + 42 tRNA(Tyr) + 45 tRNA(Val) + YPL040C_peptide  (cytoplasm)

19424. r_YPL053C_peptide_translation
   1790 H2O + 895 ATP + 895 GTP + 23 Ala-tRNA(Ala) + 17 Arg-tRNA(Arg) + 28 Asn-tRNA(Asn) + 31 Asp-tRNA(Asp) + 7 Cys-tRNA(Cys) + 17 Gln-tRNA(Gln) + 34 Glu-tRNA(Glu) + 23 Gly-tRNA(Gly) + 9 His-tRNA(His) + 36 Ile-tRNA(Ile) + 27 Leu-tRNA(Leu) + 35 Lys-tRNA(Lys) + 13 Met-tRNA(Met) + 34 Phe-tRNA(Phe) + 20 Pro-tRNA(Pro) + 30 Ser-tRNA(Ser) + 15 Thr-tRNA(Thr) + 12 Trp-tRNA(Trp) + 18 Tyr-tRNA(Tyr) + 18 Val-tRNA(Val) => 1790 H+ + 1790 phosphate + 895 ADP + 895 GDP + 23 tRNA(Ala) + 17 tRNA(Arg) + 28 tRNA(Asn) + 31 tRNA(Asp) + 7 tRNA(Cys) + 17 tRNA(Gln) + 34 tRNA(Glu) + 23 tRNA(Gly) + 9 tRNA(His) + 36 tRNA(Ile) + 27 tRNA(Leu) + 35 tRNA(Lys) + 13 tRNA(Met) + 34 tRNA(Phe) + 20 tRNA(Pro) + 30 tRNA(Ser) + 15 tRNA(Thr) + 12 tRNA(Trp) + 18 tRNA(Tyr) + 18 tRNA(Val) + YPL053C_peptide  (cytoplasm)

19425. r_YPL057C_peptide_translation
   1534 H2O + 767 ATP + 767 GTP + 15 Ala-tRNA(Ala) + 16 Arg-tRNA(Arg) + 16 Asn-tRNA(Asn) + 25 Asp-tRNA(Asp) + 7 Cys-tRNA(Cys) + 7 Gln-tRNA(Gln) + 16 Glu-tRNA(Glu) + 15 Gly-tRNA(Gly) + 9 His-tRNA(His) + 28 Ile-tRNA(Ile) + 49 Leu-tRNA(Leu) + 36 Lys-tRNA(Lys) + 8 Met-tRNA(Met) + 22 Phe-tRNA(Phe) + 18 Pro-tRNA(Pro) + 30 Ser-tRNA(Ser) + 20 Thr-tRNA(Thr) + 9 Trp-tRNA(Trp) + 24 Tyr-tRNA(Tyr) + 13 Val-tRNA(Val) => 1534 H+ + 1534 phosphate + 767 ADP + 767 GDP + 15 tRNA(Ala) + 16 tRNA(Arg) + 16 tRNA(Asn) + 25 tRNA(Asp) + 7 tRNA(Cys) + 7 tRNA(Gln) + 16 tRNA(Glu) + 15 tRNA(Gly) + 9 tRNA(His) + 28 tRNA(Ile) + 49 tRNA(Leu) + 36 tRNA(Lys) + 8 tRNA(Met) + 22 tRNA(Phe) + 18 tRNA(Pro) + 30 tRNA(Ser) + 20 tRNA(Thr) + 9 tRNA(Trp) + 24 tRNA(Tyr) + 13 tRNA(Val) + YPL057C_peptide  (cytoplasm)

19426. r_YPL059W_peptide_translation
   606 H2O + 303 ATP + 303 GTP + 12 Ala-tRNA(Ala) + 9 Arg-tRNA(Arg) + 5 Asn-tRNA(Asn) + 6 Asp-tRNA(Asp) + 2 Cys-tRNA(Cys) + 4 Gln-tRNA(Gln) + 18 Glu-tRNA(Glu) + 9 Gly-tRNA(Gly) + 10 Ile-tRNA(Ile) + 15 Leu-tRNA(Leu) + 9 Lys-tRNA(Lys) + 5 Met-tRNA(Met) + 9 Phe-tRNA(Phe) + 11 Pro-tRNA(Pro) + 8 Ser-tRNA(Ser) + 7 Thr-tRNA(Thr) + Trp-tRNA(Trp) + 4 Tyr-tRNA(Tyr) + 7 Val-tRNA(Val) => 606 H+ + 606 phosphate + 303 ADP + 303 GDP + 12 tRNA(Ala) + 9 tRNA(Arg) + 5 tRNA(Asn) + 6 tRNA(Asp) + 2 tRNA(Cys) + 4 tRNA(Gln) + 18 tRNA(Glu) + 9 tRNA(Gly) + 10 tRNA(Ile) + 15 tRNA(Leu) + 9 tRNA(Lys) + 5 tRNA(Met) + 9 tRNA(Phe) + 11 tRNA(Pro) + 8 tRNA(Ser) + 7 tRNA(Thr) + tRNA(Trp) + 4 tRNA(Tyr) + 7 tRNA(Val) + YPL059W_peptide  (cytoplasm)

19427. r_YPL060W_peptide_translation
   1658 H2O + 829 ATP + 829 GTP + 16 Ala-tRNA(Ala) + 24 Arg-tRNA(Arg) + 21 Asn-tRNA(Asn) + 27 Asp-tRNA(Asp) + 3 Cys-tRNA(Cys) + 11 Gln-tRNA(Gln) + 24 Glu-tRNA(Glu) + 19 Gly-tRNA(Gly) + 8 His-tRNA(His) + 32 Ile-tRNA(Ile) + 66 Leu-tRNA(Leu) + 32 Lys-tRNA(Lys) + 16 Met-tRNA(Met) + 14 Phe-tRNA(Phe) + 10 Pro-tRNA(Pro) + 36 Ser-tRNA(Ser) + 22 Thr-tRNA(Thr) + Trp-tRNA(Trp) + 12 Tyr-tRNA(Tyr) + 20 Val-tRNA(Val) => 1658 H+ + 1658 phosphate + 829 ADP + 829 GDP + 16 tRNA(Ala) + 24 tRNA(Arg) + 21 tRNA(Asn) + 27 tRNA(Asp) + 3 tRNA(Cys) + 11 tRNA(Gln) + 24 tRNA(Glu) + 19 tRNA(Gly) + 8 tRNA(His) + 32 tRNA(Ile) + 66 tRNA(Leu) + 32 tRNA(Lys) + 16 tRNA(Met) + 14 tRNA(Phe) + 10 tRNA(Pro) + 36 tRNA(Ser) + 22 tRNA(Thr) + tRNA(Trp) + 12 tRNA(Tyr) + 20 tRNA(Val) + YPL060W_peptide  (cytoplasm)

19428. r_YPL061W_peptide_translation
   2006 H2O + 1003 ATP + 1003 GTP + 44 Ala-tRNA(Ala) + 17 Arg-tRNA(Arg) + 27 Asn-tRNA(Asn) + 27 Asp-tRNA(Asp) + 7 Cys-tRNA(Cys) + 11 Gln-tRNA(Gln) + 36 Glu-tRNA(Glu) + 45 Gly-tRNA(Gly) + 4 His-tRNA(His) + 35 Ile-tRNA(Ile) + 38 Leu-tRNA(Leu) + 37 Lys-tRNA(Lys) + 12 Met-tRNA(Met) + 21 Phe-tRNA(Phe) + 21 Pro-tRNA(Pro) + 24 Ser-tRNA(Ser) + 37 Thr-tRNA(Thr) + 4 Trp-tRNA(Trp) + 16 Tyr-tRNA(Tyr) + 38 Val-tRNA(Val) => 2006 H+ + 2006 phosphate + 1003 ADP + 1003 GDP + 44 tRNA(Ala) + 17 tRNA(Arg) + 27 tRNA(Asn) + 27 tRNA(Asp) + 7 tRNA(Cys) + 11 tRNA(Gln) + 36 tRNA(Glu) + 45 tRNA(Gly) + 4 tRNA(His) + 35 tRNA(Ile) + 38 tRNA(Leu) + 37 tRNA(Lys) + 12 tRNA(Met) + 21 tRNA(Phe) + 21 tRNA(Pro) + 24 tRNA(Ser) + 37 tRNA(Thr) + 4 tRNA(Trp) + 16 tRNA(Tyr) + 38 tRNA(Val) + YPL061W_peptide  (cytoplasm)

19429. r_YPL069C_peptide_translation
   1346 H2O + 673 ATP + 673 GTP + 11 Ala-tRNA(Ala) + 12 Arg-tRNA(Arg) + 29 Asn-tRNA(Asn) + 20 Asp-tRNA(Asp) + 15 Gln-tRNA(Gln) + 20 Glu-tRNA(Glu) + 12 Gly-tRNA(Gly) + 13 His-tRNA(His) + 33 Ile-tRNA(Ile) + 51 Leu-tRNA(Leu) + 18 Lys-tRNA(Lys) + 11 Met-tRNA(Met) + 13 Phe-tRNA(Phe) + 13 Pro-tRNA(Pro) + 22 Ser-tRNA(Ser) + 19 Thr-tRNA(Thr) + 2 Trp-tRNA(Trp) + 11 Tyr-tRNA(Tyr) + 11 Val-tRNA(Val) => 1346 H+ + 1346 phosphate + 673 ADP + 673 GDP + 11 tRNA(Ala) + 12 tRNA(Arg) + 29 tRNA(Asn) + 20 tRNA(Asp) + 15 tRNA(Gln) + 20 tRNA(Glu) + 12 tRNA(Gly) + 13 tRNA(His) + 33 tRNA(Ile) + 51 tRNA(Leu) + 18 tRNA(Lys) + 11 tRNA(Met) + 13 tRNA(Phe) + 13 tRNA(Pro) + 22 tRNA(Ser) + 19 tRNA(Thr) + 2 tRNA(Trp) + 11 tRNA(Tyr) + 11 tRNA(Val) + YPL069C_peptide  (cytoplasm)

19430. r_YPL076W_peptide_translation
   1126 H2O + 563 ATP + 563 GTP + 12 Ala-tRNA(Ala) + 11 Arg-tRNA(Arg) + 11 Asn-tRNA(Asn) + 14 Asp-tRNA(Asp) + 2 Cys-tRNA(Cys) + 6 Gln-tRNA(Gln) + 4 Glu-tRNA(Glu) + 2 Gly-tRNA(Gly) + His-tRNA(His) + 33 Ile-tRNA(Ile) + 37 Leu-tRNA(Leu) + 16 Lys-tRNA(Lys) + 5 Met-tRNA(Met) + 19 Phe-tRNA(Phe) + 13 Pro-tRNA(Pro) + 32 Ser-tRNA(Ser) + 24 Thr-tRNA(Thr) + 9 Trp-tRNA(Trp) + 15 Tyr-tRNA(Tyr) + 15 Val-tRNA(Val) => 1126 H+ + 1126 phosphate + 563 ADP + 563 GDP + 12 tRNA(Ala) + 11 tRNA(Arg) + 11 tRNA(Asn) + 14 tRNA(Asp) + 2 tRNA(Cys) + 6 tRNA(Gln) + 4 tRNA(Glu) + 2 tRNA(Gly) + tRNA(His) + 33 tRNA(Ile) + 37 tRNA(Leu) + 16 tRNA(Lys) + 5 tRNA(Met) + 19 tRNA(Phe) + 13 tRNA(Pro) + 32 tRNA(Ser) + 24 tRNA(Thr) + 9 tRNA(Trp) + 15 tRNA(Tyr) + 15 tRNA(Val) + YPL076W_peptide  (cytoplasm)

19431. r_YPL078C_peptide_translation
   982 H2O + 491 ATP + 491 GTP + 23 Ala-tRNA(Ala) + 11 Arg-tRNA(Arg) + 10 Asn-tRNA(Asn) + 9 Asp-tRNA(Asp) + Cys-tRNA(Cys) + 13 Gln-tRNA(Gln) + 18 Glu-tRNA(Glu) + 10 Gly-tRNA(Gly) + 2 His-tRNA(His) + 13 Ile-tRNA(Ile) + 27 Leu-tRNA(Leu) + 21 Lys-tRNA(Lys) + 7 Met-tRNA(Met) + 7 Phe-tRNA(Phe) + 6 Pro-tRNA(Pro) + 26 Ser-tRNA(Ser) + 11 Thr-tRNA(Thr) + Trp-tRNA(Trp) + 6 Tyr-tRNA(Tyr) + 23 Val-tRNA(Val) => 982 H+ + 982 phosphate + 491 ADP + 491 GDP + 23 tRNA(Ala) + 11 tRNA(Arg) + 10 tRNA(Asn) + 9 tRNA(Asp) + tRNA(Cys) + 13 tRNA(Gln) + 18 tRNA(Glu) + 10 tRNA(Gly) + 2 tRNA(His) + 13 tRNA(Ile) + 27 tRNA(Leu) + 21 tRNA(Lys) + 7 tRNA(Met) + 7 tRNA(Phe) + 6 tRNA(Pro) + 26 tRNA(Ser) + 11 tRNA(Thr) + tRNA(Trp) + 6 tRNA(Tyr) + 23 tRNA(Val) + YPL078C_peptide  (cytoplasm)

19432. r_YPL087W_peptide_translation
   1274 H2O + 637 ATP + 637 GTP + 10 Ala-tRNA(Ala) + 10 Arg-tRNA(Arg) + 10 Asn-tRNA(Asn) + 8 Asp-tRNA(Asp) + 4 Cys-tRNA(Cys) + 9 Gln-tRNA(Gln) + 15 Glu-tRNA(Glu) + 19 Gly-tRNA(Gly) + 7 His-tRNA(His) + 33 Ile-tRNA(Ile) + 39 Leu-tRNA(Leu) + 12 Lys-tRNA(Lys) + 11 Met-tRNA(Met) + 19 Phe-tRNA(Phe) + 14 Pro-tRNA(Pro) + 19 Ser-tRNA(Ser) + 21 Thr-tRNA(Thr) + 15 Trp-tRNA(Trp) + 21 Tyr-tRNA(Tyr) + 22 Val-tRNA(Val) => 1274 H+ + 1274 phosphate + 637 ADP + 637 GDP + 10 tRNA(Ala) + 10 tRNA(Arg) + 10 tRNA(Asn) + 8 tRNA(Asp) + 4 tRNA(Cys) + 9 tRNA(Gln) + 15 tRNA(Glu) + 19 tRNA(Gly) + 7 tRNA(His) + 33 tRNA(Ile) + 39 tRNA(Leu) + 12 tRNA(Lys) + 11 tRNA(Met) + 19 tRNA(Phe) + 14 tRNA(Pro) + 19 tRNA(Ser) + 21 tRNA(Thr) + 15 tRNA(Trp) + 21 tRNA(Tyr) + 22 tRNA(Val) + YPL087W_peptide  (cytoplasm)

19433. r_YPL088W_peptide_translation
   1374 H2O + 687 ATP + 687 GTP + 17 Ala-tRNA(Ala) + 19 Arg-tRNA(Arg) + 14 Asn-tRNA(Asn) + 18 Asp-tRNA(Asp) + 4 Cys-tRNA(Cys) + 12 Gln-tRNA(Gln) + 29 Glu-tRNA(Glu) + 16 Gly-tRNA(Gly) + 11 His-tRNA(His) + 27 Ile-tRNA(Ile) + 35 Leu-tRNA(Leu) + 27 Lys-tRNA(Lys) + 11 Met-tRNA(Met) + 13 Phe-tRNA(Phe) + 11 Pro-tRNA(Pro) + 22 Ser-tRNA(Ser) + 18 Thr-tRNA(Thr) + 5 Trp-tRNA(Trp) + 14 Tyr-tRNA(Tyr) + 20 Val-tRNA(Val) => 1374 H+ + 1374 phosphate + 687 ADP + 687 GDP + 17 tRNA(Ala) + 19 tRNA(Arg) + 14 tRNA(Asn) + 18 tRNA(Asp) + 4 tRNA(Cys) + 12 tRNA(Gln) + 29 tRNA(Glu) + 16 tRNA(Gly) + 11 tRNA(His) + 27 tRNA(Ile) + 35 tRNA(Leu) + 27 tRNA(Lys) + 11 tRNA(Met) + 13 tRNA(Phe) + 11 tRNA(Pro) + 22 tRNA(Ser) + 18 tRNA(Thr) + 5 tRNA(Trp) + 14 tRNA(Tyr) + 20 tRNA(Val) + YPL088W_peptide  (cytoplasm)

19434. r_YPL091W_peptide_translation
   1938 H2O + 969 ATP + 969 GTP + 33 Ala-tRNA(Ala) + 18 Arg-tRNA(Arg) + 28 Asn-tRNA(Asn) + 24 Asp-tRNA(Asp) + 5 Cys-tRNA(Cys) + 11 Gln-tRNA(Gln) + 35 Glu-tRNA(Glu) + 43 Gly-tRNA(Gly) + 15 His-tRNA(His) + 32 Ile-tRNA(Ile) + 34 Leu-tRNA(Leu) + 42 Lys-tRNA(Lys) + 10 Met-tRNA(Met) + 17 Phe-tRNA(Phe) + 14 Pro-tRNA(Pro) + 29 Ser-tRNA(Ser) + 26 Thr-tRNA(Thr) + 4 Trp-tRNA(Trp) + 19 Tyr-tRNA(Tyr) + 45 Val-tRNA(Val) => 1938 H+ + 1938 phosphate + 969 ADP + 969 GDP + 33 tRNA(Ala) + 18 tRNA(Arg) + 28 tRNA(Asn) + 24 tRNA(Asp) + 5 tRNA(Cys) + 11 tRNA(Gln) + 35 tRNA(Glu) + 43 tRNA(Gly) + 15 tRNA(His) + 32 tRNA(Ile) + 34 tRNA(Leu) + 42 tRNA(Lys) + 10 tRNA(Met) + 17 tRNA(Phe) + 14 tRNA(Pro) + 29 tRNA(Ser) + 26 tRNA(Thr) + 4 tRNA(Trp) + 19 tRNA(Tyr) + 45 tRNA(Val) + YPL091W_peptide  (cytoplasm)

19435. r_YPL092W_peptide_translation
   1838 H2O + 919 ATP + 919 GTP + 28 Ala-tRNA(Ala) + 12 Arg-tRNA(Arg) + 23 Asn-tRNA(Asn) + 8 Asp-tRNA(Asp) + 10 Cys-tRNA(Cys) + 9 Gln-tRNA(Gln) + 18 Glu-tRNA(Glu) + 25 Gly-tRNA(Gly) + 8 His-tRNA(His) + 42 Ile-tRNA(Ile) + 52 Leu-tRNA(Leu) + 21 Lys-tRNA(Lys) + 22 Met-tRNA(Met) + 33 Phe-tRNA(Phe) + 16 Pro-tRNA(Pro) + 32 Ser-tRNA(Ser) + 27 Thr-tRNA(Thr) + 12 Trp-tRNA(Trp) + 28 Tyr-tRNA(Tyr) + 33 Val-tRNA(Val) => 1838 H+ + 1838 phosphate + 919 ADP + 919 GDP + 28 tRNA(Ala) + 12 tRNA(Arg) + 23 tRNA(Asn) + 8 tRNA(Asp) + 10 tRNA(Cys) + 9 tRNA(Gln) + 18 tRNA(Glu) + 25 tRNA(Gly) + 8 tRNA(His) + 42 tRNA(Ile) + 52 tRNA(Leu) + 21 tRNA(Lys) + 22 tRNA(Met) + 33 tRNA(Phe) + 16 tRNA(Pro) + 32 tRNA(Ser) + 27 tRNA(Thr) + 12 tRNA(Trp) + 28 tRNA(Tyr) + 33 tRNA(Val) + YPL092W_peptide  (cytoplasm)

19436. r_YPL096C_A_peptide_translation
   278 H2O + 139 ATP + 139 GTP + 5 Ala-tRNA(Ala) + 3 Arg-tRNA(Arg) + 2 Asn-tRNA(Asn) + 4 Asp-tRNA(Asp) + 3 Cys-tRNA(Cys) + Gln-tRNA(Gln) + 2 Glu-tRNA(Glu) + 2 Gly-tRNA(Gly) + His-tRNA(His) + 2 Ile-tRNA(Ile) + 13 Leu-tRNA(Leu) + Lys-tRNA(Lys) + 3 Met-tRNA(Met) + 5 Phe-tRNA(Phe) + 2 Pro-tRNA(Pro) + 6 Ser-tRNA(Ser) + 3 Thr-tRNA(Thr) + 5 Trp-tRNA(Trp) + 3 Tyr-tRNA(Tyr) + 3 Val-tRNA(Val) => 278 H+ + 278 phosphate + 139 ADP + 139 GDP + 5 tRNA(Ala) + 3 tRNA(Arg) + 2 tRNA(Asn) + 4 tRNA(Asp) + 3 tRNA(Cys) + tRNA(Gln) + 2 tRNA(Glu) + 2 tRNA(Gly) + tRNA(His) + 2 tRNA(Ile) + 13 tRNA(Leu) + tRNA(Lys) + 3 tRNA(Met) + 5 tRNA(Phe) + 2 tRNA(Pro) + 6 tRNA(Ser) + 3 tRNA(Thr) + 5 tRNA(Trp) + 3 tRNA(Tyr) + 3 tRNA(Val) + YPL096C_A_peptide  (cytoplasm)

19437. r_YPL097W_peptide_translation
   1974 H2O + 987 ATP + 987 GTP + 23 Ala-tRNA(Ala) + 28 Arg-tRNA(Arg) + 29 Asn-tRNA(Asn) + 29 Asp-tRNA(Asp) + 7 Cys-tRNA(Cys) + 22 Gln-tRNA(Gln) + 20 Glu-tRNA(Glu) + 34 Gly-tRNA(Gly) + 8 His-tRNA(His) + 35 Ile-tRNA(Ile) + 55 Leu-tRNA(Leu) + 34 Lys-tRNA(Lys) + 8 Met-tRNA(Met) + 22 Phe-tRNA(Phe) + 16 Pro-tRNA(Pro) + 43 Ser-tRNA(Ser) + 25 Thr-tRNA(Thr) + 3 Trp-tRNA(Trp) + 19 Tyr-tRNA(Tyr) + 33 Val-tRNA(Val) => 1974 H+ + 1974 phosphate + 987 ADP + 987 GDP + 23 tRNA(Ala) + 28 tRNA(Arg) + 29 tRNA(Asn) + 29 tRNA(Asp) + 7 tRNA(Cys) + 22 tRNA(Gln) + 20 tRNA(Glu) + 34 tRNA(Gly) + 8 tRNA(His) + 35 tRNA(Ile) + 55 tRNA(Leu) + 34 tRNA(Lys) + 8 tRNA(Met) + 22 tRNA(Phe) + 16 tRNA(Pro) + 43 tRNA(Ser) + 25 tRNA(Thr) + 3 tRNA(Trp) + 19 tRNA(Tyr) + 33 tRNA(Val) + YPL097W_peptide  (cytoplasm)

19438. r_YPL104W_peptide_translation
   2638 H2O + 1319 ATP + 1319 GTP + 35 Ala-tRNA(Ala) + 34 Arg-tRNA(Arg) + 37 Asn-tRNA(Asn) + 39 Asp-tRNA(Asp) + 8 Cys-tRNA(Cys) + 23 Gln-tRNA(Gln) + 46 Glu-tRNA(Glu) + 32 Gly-tRNA(Gly) + 12 His-tRNA(His) + 43 Ile-tRNA(Ile) + 62 Leu-tRNA(Leu) + 61 Lys-tRNA(Lys) + 16 Met-tRNA(Met) + 39 Phe-tRNA(Phe) + 34 Pro-tRNA(Pro) + 45 Ser-tRNA(Ser) + 30 Thr-tRNA(Thr) + 5 Trp-tRNA(Trp) + 22 Tyr-tRNA(Tyr) + 36 Val-tRNA(Val) => 2638 H+ + 2638 phosphate + 1319 ADP + 1319 GDP + 35 tRNA(Ala) + 34 tRNA(Arg) + 37 tRNA(Asn) + 39 tRNA(Asp) + 8 tRNA(Cys) + 23 tRNA(Gln) + 46 tRNA(Glu) + 32 tRNA(Gly) + 12 tRNA(His) + 43 tRNA(Ile) + 62 tRNA(Leu) + 61 tRNA(Lys) + 16 tRNA(Met) + 39 tRNA(Phe) + 34 tRNA(Pro) + 45 tRNA(Ser) + 30 tRNA(Thr) + 5 tRNA(Trp) + 22 tRNA(Tyr) + 36 tRNA(Val) + YPL104W_peptide  (cytoplasm)

19439. r_YPL110C_peptide_translation
   4898 H2O + 2449 ATP + 2449 GTP + 74 Ala-tRNA(Ala) + 55 Arg-tRNA(Arg) + 88 Asn-tRNA(Asn) + 73 Asp-tRNA(Asp) + 14 Cys-tRNA(Cys) + 35 Gln-tRNA(Gln) + 82 Glu-tRNA(Glu) + 58 Gly-tRNA(Gly) + 37 His-tRNA(His) + 88 Ile-tRNA(Ile) + 136 Leu-tRNA(Leu) + 87 Lys-tRNA(Lys) + 24 Met-tRNA(Met) + 47 Phe-tRNA(Phe) + 44 Pro-tRNA(Pro) + 102 Ser-tRNA(Ser) + 64 Thr-tRNA(Thr) + 13 Trp-tRNA(Trp) + 33 Tyr-tRNA(Tyr) + 70 Val-tRNA(Val) => 4898 H+ + 4898 phosphate + 2449 ADP + 2449 GDP + 74 tRNA(Ala) + 55 tRNA(Arg) + 88 tRNA(Asn) + 73 tRNA(Asp) + 14 tRNA(Cys) + 35 tRNA(Gln) + 82 tRNA(Glu) + 58 tRNA(Gly) + 37 tRNA(His) + 88 tRNA(Ile) + 136 tRNA(Leu) + 87 tRNA(Lys) + 24 tRNA(Met) + 47 tRNA(Phe) + 44 tRNA(Pro) + 102 tRNA(Ser) + 64 tRNA(Thr) + 13 tRNA(Trp) + 33 tRNA(Tyr) + 70 tRNA(Val) + YPL110C_peptide  (cytoplasm)

19440. r_YPL111W_peptide_translation
   1338 H2O + 669 ATP + 669 GTP + 26 Ala-tRNA(Ala) + 8 Arg-tRNA(Arg) + 13 Asn-tRNA(Asn) + 21 Asp-tRNA(Asp) + 6 Cys-tRNA(Cys) + 4 Gln-tRNA(Gln) + 20 Glu-tRNA(Glu) + 35 Gly-tRNA(Gly) + 10 His-tRNA(His) + 21 Ile-tRNA(Ile) + 35 Leu-tRNA(Leu) + 22 Lys-tRNA(Lys) + 11 Met-tRNA(Met) + 6 Phe-tRNA(Phe) + 18 Pro-tRNA(Pro) + 22 Ser-tRNA(Ser) + 16 Thr-tRNA(Thr) + 3 Trp-tRNA(Trp) + 11 Tyr-tRNA(Tyr) + 26 Val-tRNA(Val) => 1338 H+ + 1338 phosphate + 669 ADP + 669 GDP + 26 tRNA(Ala) + 8 tRNA(Arg) + 13 tRNA(Asn) + 21 tRNA(Asp) + 6 tRNA(Cys) + 4 tRNA(Gln) + 20 tRNA(Glu) + 35 tRNA(Gly) + 10 tRNA(His) + 21 tRNA(Ile) + 35 tRNA(Leu) + 22 tRNA(Lys) + 11 tRNA(Met) + 6 tRNA(Phe) + 18 tRNA(Pro) + 22 tRNA(Ser) + 16 tRNA(Thr) + 3 tRNA(Trp) + 11 tRNA(Tyr) + 26 tRNA(Val) + YPL111W_peptide  (cytoplasm)

19441. r_YPL117C_peptide_translation
   1158 H2O + 579 ATP + 579 GTP + 13 Ala-tRNA(Ala) + 10 Arg-tRNA(Arg) + 22 Asn-tRNA(Asn) + 21 Asp-tRNA(Asp) + 7 Cys-tRNA(Cys) + 10 Gln-tRNA(Gln) + 28 Glu-tRNA(Glu) + 13 Gly-tRNA(Gly) + 10 His-tRNA(His) + 20 Ile-tRNA(Ile) + 26 Leu-tRNA(Leu) + 19 Lys-tRNA(Lys) + 8 Met-tRNA(Met) + 14 Phe-tRNA(Phe) + 14 Pro-tRNA(Pro) + 14 Ser-tRNA(Ser) + 16 Thr-tRNA(Thr) + 7 Trp-tRNA(Trp) + 6 Tyr-tRNA(Tyr) + 11 Val-tRNA(Val) => 1158 H+ + 1158 phosphate + 579 ADP + 579 GDP + 13 tRNA(Ala) + 10 tRNA(Arg) + 22 tRNA(Asn) + 21 tRNA(Asp) + 7 tRNA(Cys) + 10 tRNA(Gln) + 28 tRNA(Glu) + 13 tRNA(Gly) + 10 tRNA(His) + 20 tRNA(Ile) + 26 tRNA(Leu) + 19 tRNA(Lys) + 8 tRNA(Met) + 14 tRNA(Phe) + 14 tRNA(Pro) + 14 tRNA(Ser) + 16 tRNA(Thr) + 7 tRNA(Trp) + 6 tRNA(Tyr) + 11 tRNA(Val) + YPL117C_peptide  (cytoplasm)

19442. r_YPL132W_peptide_translation
   1206 H2O + 603 ATP + 603 GTP + 32 Ala-tRNA(Ala) + 22 Arg-tRNA(Arg) + 10 Asn-tRNA(Asn) + 20 Asp-tRNA(Asp) + 5 Cys-tRNA(Cys) + 9 Gln-tRNA(Gln) + 17 Glu-tRNA(Glu) + 11 Gly-tRNA(Gly) + 4 His-tRNA(His) + 24 Ile-tRNA(Ile) + 22 Leu-tRNA(Leu) + 20 Lys-tRNA(Lys) + 6 Met-tRNA(Met) + 20 Phe-tRNA(Phe) + 16 Pro-tRNA(Pro) + 20 Ser-tRNA(Ser) + 14 Thr-tRNA(Thr) + 2 Trp-tRNA(Trp) + 11 Tyr-tRNA(Tyr) + 16 Val-tRNA(Val) => 1206 H+ + 1206 phosphate + 603 ADP + 603 GDP + 32 tRNA(Ala) + 22 tRNA(Arg) + 10 tRNA(Asn) + 20 tRNA(Asp) + 5 tRNA(Cys) + 9 tRNA(Gln) + 17 tRNA(Glu) + 11 tRNA(Gly) + 4 tRNA(His) + 24 tRNA(Ile) + 22 tRNA(Leu) + 20 tRNA(Lys) + 6 tRNA(Met) + 20 tRNA(Phe) + 16 tRNA(Pro) + 20 tRNA(Ser) + 14 tRNA(Thr) + 2 tRNA(Trp) + 11 tRNA(Tyr) + 16 tRNA(Val) + YPL132W_peptide  (cytoplasm)

19443. r_YPL134C_peptide_translation
   1246 H2O + 623 ATP + 623 GTP + 25 Ala-tRNA(Ala) + 13 Arg-tRNA(Arg) + 11 Asn-tRNA(Asn) + 9 Asp-tRNA(Asp) + 2 Cys-tRNA(Cys) + 10 Gln-tRNA(Gln) + 12 Glu-tRNA(Glu) + 26 Gly-tRNA(Gly) + 4 His-tRNA(His) + 19 Ile-tRNA(Ile) + 28 Leu-tRNA(Leu) + 27 Lys-tRNA(Lys) + 9 Met-tRNA(Met) + 19 Phe-tRNA(Phe) + 16 Pro-tRNA(Pro) + 16 Ser-tRNA(Ser) + 20 Thr-tRNA(Thr) + 3 Trp-tRNA(Trp) + 11 Tyr-tRNA(Tyr) + 31 Val-tRNA(Val) => 1246 H+ + 1246 phosphate + 623 ADP + 623 GDP + 25 tRNA(Ala) + 13 tRNA(Arg) + 11 tRNA(Asn) + 9 tRNA(Asp) + 2 tRNA(Cys) + 10 tRNA(Gln) + 12 tRNA(Glu) + 26 tRNA(Gly) + 4 tRNA(His) + 19 tRNA(Ile) + 28 tRNA(Leu) + 27 tRNA(Lys) + 9 tRNA(Met) + 19 tRNA(Phe) + 16 tRNA(Pro) + 16 tRNA(Ser) + 20 tRNA(Thr) + 3 tRNA(Trp) + 11 tRNA(Tyr) + 31 tRNA(Val) + YPL134C_peptide  (cytoplasm)

19444. r_YPL135W_peptide_translation
   666 H2O + 333 ATP + 333 GTP + 16 Ala-tRNA(Ala) + 8 Arg-tRNA(Arg) + 6 Asn-tRNA(Asn) + 8 Asp-tRNA(Asp) + 3 Cys-tRNA(Cys) + 2 Gln-tRNA(Gln) + 6 Glu-tRNA(Glu) + 10 Gly-tRNA(Gly) + 4 His-tRNA(His) + 11 Ile-tRNA(Ile) + 15 Leu-tRNA(Leu) + 15 Lys-tRNA(Lys) + 9 Met-tRNA(Met) + 3 Phe-tRNA(Phe) + 10 Pro-tRNA(Pro) + 12 Ser-tRNA(Ser) + 11 Thr-tRNA(Thr) + 4 Tyr-tRNA(Tyr) + 13 Val-tRNA(Val) => 666 H+ + 666 phosphate + 333 ADP + 333 GDP + 16 tRNA(Ala) + 8 tRNA(Arg) + 6 tRNA(Asn) + 8 tRNA(Asp) + 3 tRNA(Cys) + 2 tRNA(Gln) + 6 tRNA(Glu) + 10 tRNA(Gly) + 4 tRNA(His) + 11 tRNA(Ile) + 15 tRNA(Leu) + 15 tRNA(Lys) + 9 tRNA(Met) + 3 tRNA(Phe) + 10 tRNA(Pro) + 12 tRNA(Ser) + 11 tRNA(Thr) + 4 tRNA(Tyr) + 13 tRNA(Val) + YPL135W_peptide  (cytoplasm)

19445. r_YPL147W_peptide_translation
   3486 H2O + 1743 ATP + 1743 GTP + 43 Ala-tRNA(Ala) + 54 Arg-tRNA(Arg) + 54 Asn-tRNA(Asn) + 49 Asp-tRNA(Asp) + 6 Cys-tRNA(Cys) + 25 Gln-tRNA(Gln) + 39 Glu-tRNA(Glu) + 43 Gly-tRNA(Gly) + 14 His-tRNA(His) + 77 Ile-tRNA(Ile) + 107 Leu-tRNA(Leu) + 65 Lys-tRNA(Lys) + 20 Met-tRNA(Met) + 49 Phe-tRNA(Phe) + 29 Pro-tRNA(Pro) + 63 Ser-tRNA(Ser) + 41 Thr-tRNA(Thr) + 9 Trp-tRNA(Trp) + 34 Tyr-tRNA(Tyr) + 50 Val-tRNA(Val) => 3486 H+ + 3486 phosphate + 1743 ADP + 1743 GDP + 43 tRNA(Ala) + 54 tRNA(Arg) + 54 tRNA(Asn) + 49 tRNA(Asp) + 6 tRNA(Cys) + 25 tRNA(Gln) + 39 tRNA(Glu) + 43 tRNA(Gly) + 14 tRNA(His) + 77 tRNA(Ile) + 107 tRNA(Leu) + 65 tRNA(Lys) + 20 tRNA(Met) + 49 tRNA(Phe) + 29 tRNA(Pro) + 63 tRNA(Ser) + 41 tRNA(Thr) + 9 tRNA(Trp) + 34 tRNA(Tyr) + 50 tRNA(Val) + YPL147W_peptide  (cytoplasm)

19446. r_YPL148C_peptide_translation
   698 H2O + 349 ATP + 349 GTP + 9 Ala-tRNA(Ala) + 8 Arg-tRNA(Arg) + 6 Asn-tRNA(Asn) + 8 Asp-tRNA(Asp) + 6 Cys-tRNA(Cys) + 5 Gln-tRNA(Gln) + 11 Glu-tRNA(Glu) + 8 Gly-tRNA(Gly) + 7 His-tRNA(His) + 8 Ile-tRNA(Ile) + 20 Leu-tRNA(Leu) + 15 Lys-tRNA(Lys) + 5 Met-tRNA(Met) + 10 Phe-tRNA(Phe) + 8 Pro-tRNA(Pro) + 12 Ser-tRNA(Ser) + 8 Thr-tRNA(Thr) + Trp-tRNA(Trp) + 9 Tyr-tRNA(Tyr) + 10 Val-tRNA(Val) => 698 H+ + 698 phosphate + 349 ADP + 349 GDP + 9 tRNA(Ala) + 8 tRNA(Arg) + 6 tRNA(Asn) + 8 tRNA(Asp) + 6 tRNA(Cys) + 5 tRNA(Gln) + 11 tRNA(Glu) + 8 tRNA(Gly) + 7 tRNA(His) + 8 tRNA(Ile) + 20 tRNA(Leu) + 15 tRNA(Lys) + 5 tRNA(Met) + 10 tRNA(Phe) + 8 tRNA(Pro) + 12 tRNA(Ser) + 8 tRNA(Thr) + tRNA(Trp) + 9 tRNA(Tyr) + 10 tRNA(Val) + YPL148C_peptide  (cytoplasm)

19447. r_YPL160W_peptide_translation
   4366 H2O + 2183 ATP + 2183 GTP + 97 Ala-tRNA(Ala) + 41 Arg-tRNA(Arg) + 39 Asn-tRNA(Asn) + 64 Asp-tRNA(Asp) + 13 Cys-tRNA(Cys) + 37 Gln-tRNA(Gln) + 99 Glu-tRNA(Glu) + 60 Gly-tRNA(Gly) + 20 His-tRNA(His) + 74 Ile-tRNA(Ile) + 77 Leu-tRNA(Leu) + 100 Lys-tRNA(Lys) + 28 Met-tRNA(Met) + 59 Phe-tRNA(Phe) + 52 Pro-tRNA(Pro) + 56 Ser-tRNA(Ser) + 57 Thr-tRNA(Thr) + 13 Trp-tRNA(Trp) + 52 Tyr-tRNA(Tyr) + 53 Val-tRNA(Val) => 4366 H+ + 4366 phosphate + 2183 ADP + 2183 GDP + 97 tRNA(Ala) + 41 tRNA(Arg) + 39 tRNA(Asn) + 64 tRNA(Asp) + 13 tRNA(Cys) + 37 tRNA(Gln) + 99 tRNA(Glu) + 60 tRNA(Gly) + 20 tRNA(His) + 74 tRNA(Ile) + 77 tRNA(Leu) + 100 tRNA(Lys) + 28 tRNA(Met) + 59 tRNA(Phe) + 52 tRNA(Pro) + 56 tRNA(Ser) + 57 tRNA(Thr) + 13 tRNA(Trp) + 52 tRNA(Tyr) + 53 tRNA(Val) + YPL160W_peptide  (cytoplasm)